Flavonoid, isoflavonoid, and polyphenol metabolism in Enterococcus faecalis TX2137
Subsystem of AGORA2 Enterococcus faecalis TX2137, a genome-scale metabolic model of Enterococcus faecalis TX2137, version 2.01. It holds 17 reactions and 16 genes.

1. S-Adenosyl-L-methionine:zymosterol C-methyltransferase (AMZMT)
   S-Adenosyl-L-methionine + zymosterol <=> S-Adenosyl-L-homocysteine + Fecosterol + proton  (cytosol)
   Genes: WP_002378281.1 or HMPREF9494_RS07085

2. S-Adenosyl-L-methionine: Cycloartenol Methyltransferase (CARTNLMT)
   S-Adenosyl-L-methionine + Cycloartenol <=> 24-Methylenecycloartanol + S-Adenosyl-L-homocysteine + proton  (cytosol)
   Genes: WP_002378281.1 or HMPREF9494_RS07085

3. S-Adenosyl-L-methionine:5,7,4-trihydroxyflavone 4-O-methyltransferase (SMTHFMT)
   S-Adenosyl-L-methionine + Apigenin <=> Acacetin + S-Adenosyl-L-homocysteine + proton  (cytosol)
   Genes: WP_002389616.1 or HMPREF9494_RS10345

4. Deoxylimonate A-ring-lactonohydrolase (DOLH)
   Deoxylimonate + Water <=> Deoxylimononic acid D-ring-lactone + proton  (cytosol)
   Genes: HMPREF9494_RS10585

5. hydroxycinnamoyl-CoA:anthocyanidin 3,5-diglucoside 5-O-glucoside-6-O-hydroxycinnamoyltransferase (HCCOAHCLT)
   Caffeoyl-CoA + Pelargonidin 3,5-di-beta-D-glucoside <=> Coenzyme A + proton + Pelargonidin 3-glucoside 5-caffeoylglucoside  (cytosol)
   Genes: HMPREF9494_RS10755

6. hydroxycinnamoyl-CoA:anthocyanidin 3,5-diglucoside 5-O-glucoside-6-O-hydroxycinnamoyltransferase (HCCOAHCMLT)
   Caffeoyl-CoA + Delphinidin 3,5-diglucoside <=> Coenzyme A + Delphinidin 3-glucoside 5-caffoyl-glucoside + proton  (cytosol)
   Genes: HMPREF9494_RS10755

7. hydroxycinnamoyl-CoA:anthocyanidin 3,5-diglucoside 5-O-glucoside-6-O-hydroxycinnamoyltransferase (HCCOAHCT)
   4-coumaroyl-CoA(4-) + Pelargonidin 3,5-di-beta-D-glucoside <=> Pelargonidin 3-O-beta-D-glucoside 5-O-(6-coumaroyl-beta-D-glucoside) + Coenzyme A  (cytosol)
   Genes: HMPREF9494_RS10755

8. hydroxycinnamoyl-CoA:anthocyanidin 3,5-diglucoside 5-O-glucoside-6-O-hydroxycinnamoyltransferase (HCLCOAHCT)
   4-coumaroyl-CoA(4-) + Delphinidin 3,5-diglucoside <=> Delphinidin 3-O-beta-D-glucoside 5-O-(6-coumaroyl-beta-D-glucoside) + Coenzyme A  (cytosol)
   Genes: HMPREF9494_RS10755

9. hydroxycinnamoyl-CoA:anthocyanidin 3,5-diglucoside 5-O-glucoside-6-O-hydroxycinnamoyltransferase (HCMLCOAHCLT)
   Caffeoyl-CoA + Cyanin <=> Cyanidin 3-glucoside 5-caffeoylglucoside + Coenzyme A + proton  (cytosol)
   Genes: HMPREF9494_RS10755

10. hydroxycinnamoyl-CoA:anthocyanidin 3,5-diglucoside 5-O-glucoside-6-O-hydroxycinnamoyltransferase (HCMLCOAHCT)
   4-coumaroyl-CoA(4-) + Cyanin <=> Cyanidin 3-O-beta-D-glucoside 5-O-(6-coumaroyl-beta-D-glucoside) + Coenzyme A  (cytosol)
   Genes: HMPREF9494_RS10755

11. (R)-mandelate:NAD+ 2-oxidoreductase (MNDLTOR)
   Nicotinamide adenine dinucleotide + (R)-Mandelate <=> Benzoylformate + proton + Nicotinamide adenine dinucleotide - reduced  (cytosol)
   Genes: HMPREF9494_RS05375 or WP_002381968.1

12. (R)-(+)-Citronellal:NAD+ Oxidoreductase (RCTRNLOR)
   Water + Nicotinamide adenine dinucleotide + (R)-(+)-Citronellal <=> Citronellate + 2 proton + Nicotinamide adenine dinucleotide - reduced  (cytosol)
   Genes: WP_002381968.1 or HMPREF9494_RS05375

13. (S)-(-)-Citronellal:NAD+ Oxidoreductase (SCTRNLOR)
   Water + Nicotinamide adenine dinucleotide + (S)-3,7-Dimethyloct-6-enal <=> Citronellate + 2 proton + Nicotinamide adenine dinucleotide - reduced  (cytosol)
   Genes: HMPREF9494_RS05375 or WP_002381968.1

14. thiomorpholine-3-carboxylate:NADP+ 5,6-oxidoreductase (TMCOR)
   Nicotinamide adenine dinucleotide phosphate + Thiomorpholine 3-carboxylate <=> 3,4-Dehydrothiomorpholine-3-carboxylate + proton + Nicotinamide adenine dinucleotide phosphate - reduced  (cytosol)
   Genes: WP_002363762.1 or WP_002357432.1 or WP_002360528.1

15. thiomorpholine-3-carboxylate:NAD+ 5,6-oxidoreductase (TMRPNCOR)
   Nicotinamide adenine dinucleotide + Thiomorpholine 3-carboxylate <=> 3,4-Dehydrothiomorpholine-3-carboxylate + proton + Nicotinamide adenine dinucleotide - reduced  (cytosol)
   Genes: WP_002357432.1 or WP_002363762.1 or WP_002360528.1

16. violaxanthin-neoxanthin isomerase (epoxide-opening) (VXNTHNNI)
   Violaxanthin <=> Neoxanthin  (cytosol)
   Genes: WP_002364444.1 or WP_002358330.1 or WP_002359138.1 or WP_002356494.1 or HMPREF9494_RS10385

17. violaxanthin-neoxanthin isomerase (epoxide-opening) (VXTHNNXI)
   9-cis-Neoxanthin <=> 9-cis-Violaxanthin  (cytosol)
   Genes: WP_002358330.1 or WP_002364444.1 or HMPREF9494_RS10385 or WP_002356494.1 or WP_002359138.1

Genes: WP_002378281.1, HMPREF9494_RS07085, HMPREF9494_RS10585, HMPREF9494_RS10755, HMPREF9494_RS05375, WP_002381968.1, WP_002389616.1, HMPREF9494_RS10345, WP_002363762.1, WP_002357432.1, WP_002360528.1, WP_002364444.1, WP_002358330.1, WP_002359138.1, WP_002356494.1, HMPREF9494_RS10385